A KEGG organism pathway
Organism: Brenneria izadpanahii (Prokaryotes > Bacteria > Enterobacteria > Brenneria) (part 1 of 3)
Genes are placed on KEGG's reference pathway by orthology. The organism may not use every step.

Reaction sequence 1:
1. L-Glutamate <=> L-Glutamyl-tRNA(Glu). tRNA(Glu) + L-Glutamate + ATP <=> L-Glutamyl-tRNA(Glu) + Diphosphate + AMP (R05578, EC 6.1.1.17). Catalysed by glutamyl-tRNA synthetase: gltX (HC231_05660).
2. L-Glutamyl-tRNA(Glu) <=> (S)-4-Amino-5-oxopentanoate. L-Glutamyl-tRNA(Glu) + NADPH + H+ <=> (S)-4-Amino-5-oxopentanoate + tRNA(Glu) + NADP+ (R04109, EC 1.2.1.70). Catalysed by glutamyl-tRNA reductase: hemA (HC231_11155).
3. (S)-4-Amino-5-oxopentanoate <=> 5-Aminolevulinate. 5-Aminolevulinate <=> (S)-4-Amino-5-oxopentanoate (R02272, EC 5.4.3.8). Catalysed by glutamate-1-semialdehyde 2,1-aminomutase: hemL (HC231_05540).
4. 5-Aminolevulinate <=> Porphobilinogen. 2 5-Aminolevulinate <=> Porphobilinogen + 2 H2O (R00036, EC 4.2.1.24). Catalysed by porphobilinogen synthase: hemB (HC231_15425).
5. Porphobilinogen <=> Hydroxymethylbilane. 4 Porphobilinogen + H2O <=> Hydroxymethylbilane + 4 Ammonia (R00084, EC 2.5.1.61). Catalysed by hydroxymethylbilane synthase: hemC (HC231_01425).
6. Hydroxymethylbilane <=> Uroporphyrinogen III. Hydroxymethylbilane <=> Uroporphyrinogen III + H2O (R03165, EC 4.2.1.75). Catalysed by uroporphyrinogen-III synthase: hemD (HC231_01420).
7. Uroporphyrinogen III <=> Coproporphyrinogen III. Uroporphyrinogen III <=> Coproporphyrinogen III + 4 CO2 (R03197, EC 4.1.1.37). Catalysed by uroporphyrinogen decarboxylase: HC231_12775, hemE (HC231_22320).
8. Coproporphyrinogen III <=> Protoporphyrinogen IX. Coproporphyrinogen III + Oxygen <=> Protoporphyrinogen IX + 2 CO2 + 2 H2O (R03220, EC 1.3.3.3). Catalysed by coproporphyrinogen III oxidase: hemF (HC231_19085). Alternatively: Coproporphyrinogen III + 2 S-Adenosyl-L-methionine <=> Protoporphyrinogen IX + 2 CO2 + 2 L-Methionine + 2 5'-Deoxyadenosine (R06895, EC 1.3.98.3). Catalysed by oxygen-independent coproporphyrinogen III oxidase: hemN (HC231_23270).
9. Protoporphyrinogen IX <=> Protoporphyrin. Protoporphyrinogen IX + 3 Quinone <=> Protoporphyrin + 3 Hydroquinone (R09489, EC 1.3.5.3). Catalysed by menaquinone-dependent protoporphyrinogen oxidase: hemG (HC231_01130).
10. Protoporphyrin <=> Heme. Protoporphyrin + Fe2+ <=> Heme + 2 H+ (R00310, EC 4.98.1.1). Catalysed by protoporphyrin/coproporphyrin ferrochelatase: hemH (HC231_17280).

Reaction sequence 2:
1. Pyruvate <=> (S)-2-Acetolactate. (S)-2-Acetolactate + CO2 <=> 2 Pyruvate (R00226, EC 2.2.1.6). Catalysed by acetolactate synthase I/II/III large subunit: HC231_01185, ilvB (HC231_03415), ilvI (HC231_03540), HC231_18270, alsS (HC231_19995); acetolactate synthase I/III small subunit: ilvN (HC231_03410), ilvN (HC231_03545); acetolactate synthase II small subunit: ilvM (HC231_01190).
2. (S)-2-Acetolactate <=> 3-Hydroxy-3-methyl-2-oxobutanoic acid (R05071, EC 1.1.1.86). Catalysed by ketol-acid reductoisomerase: ilvC (HC231_01225).
3. 3-Hydroxy-3-methyl-2-oxobutanoic acid <=> (R)-2,3-Dihydroxy-3-methylbutanoate. (R)-2,3-Dihydroxy-3-methylbutanoate + NADP+ <=> 3-Hydroxy-3-methyl-2-oxobutanoic acid + NADPH + H+ (R04440, EC 1.1.1.86). Catalysed by ketol-acid reductoisomerase: ilvC.
* Alternative to steps 2-3: (S)-2-Acetolactate => (R)-2,3-Dihydroxy-3-methylbutanoate. (R)-2,3-Dihydroxy-3-methylbutanoate + NADP+ <=> (S)-2-Acetolactate + NADPH + H+ (R04439, EC 1.1.1.86). Catalysed by ketol-acid reductoisomerase: ilvC.
4. (R)-2,3-Dihydroxy-3-methylbutanoate <=> 3-Methyl-2-oxobutanoic acid. (R)-2,3-Dihydroxy-3-methylbutanoate <=> 3-Methyl-2-oxobutanoic acid + H2O (R04441, EC 4.2.1.9). Catalysed by dihydroxy-acid dehydratase: ilvD (HC231_01200).
5. 3-Methyl-2-oxobutanoic acid <=> L-Valine. L-Valine + 2-Oxoglutarate <=> 3-Methyl-2-oxobutanoic acid + L-Glutamate (R01214, EC 2.6.1.42). Catalysed by branched-chain amino acid aminotransferase: HC231_01195.
6. New starting compound: 2-Oxobutanoate <=> (S)-2-Aceto-2-hydroxybutanoate. Pyruvate + 2-Oxobutanoate <=> (S)-2-Aceto-2-hydroxybutanoate + CO2 (R08648, EC 2.2.1.6). Catalysed by acetolactate synthase I/II/III large subunit: HC231_01185, ilvB, ilvI, HC231_18270, alsS; acetolactate synthase I/III small subunit: ilvN; acetolactate synthase II small subunit: ilvM.
7. (S)-2-Aceto-2-hydroxybutanoate <=> (R)-3-Hydroxy-3-methyl-2-oxopentanoate (R05069, EC 1.1.1.86). Catalysed by ketol-acid reductoisomerase: ilvC.
8. (R)-3-Hydroxy-3-methyl-2-oxopentanoate <=> (R)-2,3-Dihydroxy-3-methylpentanoate. (R)-2,3-Dihydroxy-3-methylpentanoate + NADP+ <=> (R)-3-Hydroxy-3-methyl-2-oxopentanoate + NADPH + H+ (R05068, EC 1.1.1.86). Catalysed by ketol-acid reductoisomerase: ilvC.
9. (R)-2,3-Dihydroxy-3-methylpentanoate <=> (S)-3-Methyl-2-oxopentanoic acid. (R)-2,3-Dihydroxy-3-methylpentanoate <=> (S)-3-Methyl-2-oxopentanoic acid + H2O (R05070, EC 4.2.1.9). Catalysed by dihydroxy-acid dehydratase: ilvD.
10. (S)-3-Methyl-2-oxopentanoic acid <=> L-Isoleucine. L-Isoleucine + 2-Oxoglutarate <=> (S)-3-Methyl-2-oxopentanoic acid + L-Glutamate (R02199, EC 2.6.1.42). Catalysed by branched-chain amino acid aminotransferase: HC231_01195.

Reaction sequence 3:
1. 5-Phospho-alpha-D-ribose 1-diphosphate <=> 1-(5-Phospho-D-ribosyl)-ATP. 1-(5-Phospho-D-ribosyl)-ATP + Diphosphate <=> ATP + 5-Phospho-alpha-D-ribose 1-diphosphate (R01071, EC 2.4.2.17). Catalysed by ATP phosphoribosyltransferase: hisG (HC231_09305).
2. 1-(5-Phospho-D-ribosyl)-ATP <=> Phosphoribosyl-AMP. 1-(5-Phospho-D-ribosyl)-ATP + H2O <=> Phosphoribosyl-AMP + Diphosphate (R04035, EC 3.6.1.31). Catalysed by phosphoribosyl-AMP cyclohydrolase / phosphoribosyl-ATP pyrophosphohydrolase: HC231_09270.
3. Phosphoribosyl-AMP <=> 5-(5-Phospho-D-ribosylaminoformimino)-1-(5-phosphoribosyl)-imidazole-4-carboxamide. Phosphoribosyl-AMP + H2O <=> 5-(5-Phospho-D-ribosylaminoformimino)-1-(5-phosphoribosyl)-imidazole-4-carboxamide (R04037, EC 3.5.4.19). Catalysed by phosphoribosyl-AMP cyclohydrolase / phosphoribosyl-ATP pyrophosphohydrolase: HC231_09270.
4. 5-(5-Phospho-D-ribosylaminoformimino)-1-(5-phosphoribosyl)-imidazole-4-carboxamide <=> N-(5'-Phospho-D-1'-ribulosylformimino)-5-amino-1-(5''-phospho-D-ribosyl)-4-imidazolecarboxamide (R04640, EC 5.3.1.16). Catalysed by phosphoribosylformimino-5-aminoimidazole carboxamide ribotide isomerase: hisA (HC231_09280).
5. N-(5'-Phospho-D-1'-ribulosylformimino)-5-amino-1-(5''-phospho-D-ribosyl)-4-imidazolecarboxamide <=> D-erythro-1-(Imidazol-4-yl)glycerol 3-phosphate. N-(5'-Phospho-D-1'-ribulosylformimino)-5-amino-1-(5''-phospho-D-ribosyl)-4-imidazolecarboxamide + L-Glutamine <=> D-erythro-1-(Imidazol-4-yl)glycerol 3-phosphate + 1-(5'-Phosphoribosyl)-5-amino-4-imidazolecarboxamide + L-Glutamate (R04558, EC 4.3.2.10). Catalysed by imidazole glycerol-phosphate synthase subunit HisF: hisF (HC231_09275); imidazole glycerol-phosphate synthase subunit HisH: hisH (HC231_09285).
6. D-erythro-1-(Imidazol-4-yl)glycerol 3-phosphate <=> 3-(Imidazol-4-yl)-2-oxopropyl phosphate. D-erythro-1-(Imidazol-4-yl)glycerol 3-phosphate <=> 3-(Imidazol-4-yl)-2-oxopropyl phosphate + H2O (R03457, EC 4.2.1.19). Catalysed by imidazoleglycerol-phosphate dehydratase / histidinol-phosphatase: hisB (HC231_09290).
7. 3-(Imidazol-4-yl)-2-oxopropyl phosphate <=> L-Histidinol phosphate. L-Histidinol phosphate + 2-Oxoglutarate <=> 3-(Imidazol-4-yl)-2-oxopropyl phosphate + L-Glutamate (R03243, EC 2.6.1.9). Catalysed by histidinol-phosphate aminotransferase: hisC (HC231_09295), HC231_14925.
8. L-Histidinol phosphate <=> L-Histidinol. L-Histidinol phosphate + H2O <=> L-Histidinol + Orthophosphate (R03013, EC 3.1.3.15). Catalysed by imidazoleglycerol-phosphate dehydratase / histidinol-phosphatase: hisB.
9. L-Histidinol <=> L-Histidinal. L-Histidinol + NAD+ <=> L-Histidinal + NADH + H+ (R03012, EC 1.1.1.23). Catalysed by histidinol dehydrogenase: hisD (HC231_09300).
10. L-Histidinal <=> L-Histidine. L-Histidinal + H2O + NAD+ <=> L-Histidine + NADH + H+ (R01163, EC 1.1.1.23). Catalysed by histidinol dehydrogenase: hisD.

Reaction sequence 4:
1. GTP <=> 2,5-Diamino-6-(5-phospho-D-ribosylamino)pyrimidin-4(3H)-one. GTP + 4 H2O <=> Formate + 2,5-Diamino-6-(5-phospho-D-ribosylamino)pyrimidin-4(3H)-one + 2 Orthophosphate (R00425, EC 3.5.4.25). Catalysed by GTP cyclohydrolase II: ribA (HC231_12080).
2. 2,5-Diamino-6-(5-phospho-D-ribosylamino)pyrimidin-4(3H)-one <=> 5-Amino-6-(5'-phosphoribosylamino)uracil. 2,5-Diamino-6-(5-phospho-D-ribosylamino)pyrimidin-4(3H)-one + H2O <=> 5-Amino-6-(5'-phosphoribosylamino)uracil + Ammonia (R03459, EC 3.5.4.26). Catalysed by diaminohydroxyphosphoribosylaminopyrimidine deaminase / 5-amino-6-(5-phosphoribosylamino)uracil reductase: ribD (HC231_17565).
3. 5-Amino-6-(5'-phosphoribosylamino)uracil <=> 5-Amino-6-(5'-phospho-D-ribitylamino)uracil. 5-Amino-6-(5'-phospho-D-ribitylamino)uracil + NADP+ <=> 5-Amino-6-(5'-phosphoribosylamino)uracil + NADPH + H+ (R03458, EC 1.1.1.193). Catalysed by diaminohydroxyphosphoribosylaminopyrimidine deaminase / 5-amino-6-(5-phosphoribosylamino)uracil reductase: ribD.
4. 5-Amino-6-(5'-phospho-D-ribitylamino)uracil <=> 5-Amino-6-(1-D-ribitylamino)uracil. 5-Amino-6-(5'-phospho-D-ribitylamino)uracil + H2O <=> 5-Amino-6-(1-D-ribitylamino)uracil + Orthophosphate (R07280, EC 3.1.3.104). Catalysed by FMN hydrolase / 5-amino-6-(5-phospho-D-ribitylamino)uracil phosphatase: yigB (HC231_01465).
5. New starting compound: D-Ribulose 5-phosphate <=> L-3,4-Dihydroxybutan-2-one 4-phosphate. D-Ribulose 5-phosphate <=> L-3,4-Dihydroxybutan-2-one 4-phosphate + Formate (R07281, EC 4.1.99.12). Catalysed by 3,4-dihydroxy 2-butanone 4-phosphate synthase: ribB (HC231_18970).
6. 5-Amino-6-(1-D-ribitylamino)uracil + L-3,4-Dihydroxybutan-2-one 4-phosphate <=> 6,7-Dimethyl-8-(D-ribityl)lumazine. 5-Amino-6-(1-D-ribitylamino)uracil + L-3,4-Dihydroxybutan-2-one 4-phosphate <=> 6,7-Dimethyl-8-(D-ribityl)lumazine + 2 H2O + Orthophosphate (R04457, EC 2.5.1.78). Catalysed by 6,7-dimethyl-8-ribityllumazine synthase: ribE (HC231_17560).
7. 6,7-Dimethyl-8-(D-ribityl)lumazine <=> Riboflavin. 2 6,7-Dimethyl-8-(D-ribityl)lumazine <=> Riboflavin + 5-Amino-6-(1-D-ribitylamino)uracil (R00066, EC 2.5.1.9). Catalysed by riboflavin synthase: HC231_12185.
8. Riboflavin <=> FMN. ATP + Riboflavin <=> ADP + FMN (R00549, EC 2.7.1.26). Catalysed by riboflavin kinase / FMN adenylyltransferase: ribF (HC231_03255).
9. FMN <=> FAD. ATP + FMN <=> Diphosphate + FAD (R00161, EC 2.7.7.2). Catalysed by riboflavin kinase / FMN adenylyltransferase: ribF.

Reaction sequence 5:
1. Chorismate <=> Isochorismate (R01717, EC 5.4.4.2). Catalysed by isochorismate synthase: HC231_13140, HC231_21175; menaquinone-specific isochorismate synthase: menF (HC231_17065).
2. Isochorismate <=> 2-Succinyl-5-enolpyruvyl-6-hydroxy-3-cyclohexene-1-carboxylate. Isochorismate + 2-Oxoglutarate <=> 2-Succinyl-5-enolpyruvyl-6-hydroxy-3-cyclohexene-1-carboxylate + CO2 (R08165, EC 2.2.1.9). Catalysed by 2-succinyl-5-enolpyruvyl-6-hydroxy-3-cyclohexene-1-carboxylate synthase: menD (HC231_17060).
3. 2-Succinyl-5-enolpyruvyl-6-hydroxy-3-cyclohexene-1-carboxylate <=> (1R,6R)-6-Hydroxy-2-succinylcyclohexa-2,4-diene-1-carboxylate. 2-Succinyl-5-enolpyruvyl-6-hydroxy-3-cyclohexene-1-carboxylate <=> (1R,6R)-6-Hydroxy-2-succinylcyclohexa-2,4-diene-1-carboxylate + Pyruvate (R08166, EC 4.2.99.20). Catalysed by 2-succinyl-6-hydroxy-2,4-cyclohexadiene-1-carboxylate synthase: menH (HC231_17055).
4. (1R,6R)-6-Hydroxy-2-succinylcyclohexa-2,4-diene-1-carboxylate <=> 2-Succinylbenzoate. 2-Succinylbenzoate + H2O <=> (1R,6R)-6-Hydroxy-2-succinylcyclohexa-2,4-diene-1-carboxylate (R04031, EC 4.2.1.113). Catalysed by o-succinylbenzoate synthase: menC (HC231_11430), menC (HC231_17045).
5. 2-Succinylbenzoate <=> 2-Succinylbenzoyl-CoA. ATP + 2-Succinylbenzoate + CoA <=> AMP + Diphosphate + 2-Succinylbenzoyl-CoA (R04030, EC 6.2.1.26). Catalysed by o-succinylbenzoate---CoA ligase: menE (HC231_17040).
6. 2-Succinylbenzoyl-CoA <=> 1,4-Dihydroxy-2-naphthoyl-CoA. 2-Succinylbenzoyl-CoA <=> 1,4-Dihydroxy-2-naphthoyl-CoA + H2O (R07263, EC 4.1.3.36). Catalysed by naphthoate synthase: menB (HC231_17050).
7. 1,4-Dihydroxy-2-naphthoyl-CoA <=> 1,4-Dihydroxy-2-naphthoate. 1,4-Dihydroxy-2-naphthoyl-CoA + H2O <=> 1,4-Dihydroxy-2-naphthoate + CoA (R07262, EC 3.1.2.28). Catalysed by 1,4-dihydroxy-2-naphthoyl-CoA hydrolase: HC231_13230.
8. 1,4-Dihydroxy-2-naphthoate + all-trans-Polyprenyl diphosphate <=> Demethylmenaquinol. all-trans-Polyprenyl diphosphate + 1,4-Dihydroxy-2-naphthoate <=> Demethylmenaquinol + Diphosphate + CO2 (R10757, EC 2.5.1.74). Catalysed by 1,4-dihydroxy-2-naphthoate polyprenyltransferase: HC231_22575.
9. Demethylmenaquinol <=> Menaquinol. Demethylmenaquinol + S-Adenosyl-L-methionine <=> Menaquinol + S-Adenosyl-L-homocysteine (R09736, EC 2.1.1.163). Catalysed by demethylmenaquinone methyltransferase / 2-methoxy-6-polyprenyl-1,4-benzoquinol methylase: ubiE (HC231_01050).

Reaction sequence 6:
1. Chorismate <=> 4-Hydroxybenzoate. 4-Hydroxybenzoate + Pyruvate <=> Chorismate (R01302, EC 4.1.3.40). Catalysed by chorismate lyase: ubiC (HC231_20795).
2. 4-Hydroxybenzoate + all-trans-Polyprenyl diphosphate <=> 4-Hydroxy-3-polyprenylbenzoate. all-trans-Polyprenyl diphosphate + 4-Hydroxybenzoate <=> 4-Hydroxy-3-polyprenylbenzoate + Diphosphate (R05000, EC 2.5.1.39). Catalysed by 4-hydroxybenzoate polyprenyltransferase: ubiA (HC231_20790).
3. 4-Hydroxy-3-polyprenylbenzoate <=> 2-Polyprenylphenol. 2-Polyprenylphenol + CO2 <=> 4-Hydroxy-3-polyprenylbenzoate (R04985, EC 4.1.1.98). Catalysed by 4-hydroxy-3-polyprenylbenzoate decarboxylase: ubiD (HC231_01090); flavin prenyltransferase: HC231_07120, HC231_12250, HC231_12400.
4. 2-Polyprenylphenol <=> 2-Polyprenyl-6-hydroxyphenol. 2-Polyprenylphenol + NADPH + H+ + Oxygen <=> 2-Polyprenyl-6-hydroxyphenol + NADP+ + H2O (R08768, EC 1.14.13.240). Catalysed by 2-polyprenylphenol 6-hydroxylase: ubiI (HC231_21125).
5. 2-Polyprenyl-6-hydroxyphenol <=> 2-Polyprenyl-6-methoxyphenol. 2-Polyprenyl-6-hydroxyphenol + S-Adenosyl-L-methionine <=> 2-Polyprenyl-6-methoxyphenol + S-Adenosyl-L-homocysteine (R08769, EC 2.1.1.222). Catalysed by 2-polyprenyl-6-hydroxyphenyl methylase / 3-demethylubiquinone-9 3-methyltransferase: ubiG (HC231_17095).
6. 2-Polyprenyl-6-methoxyphenol <=> 2-Methoxy-6-all-trans-polyprenyl-1,4-benzoquinol. 2-Polyprenyl-6-methoxyphenol + Oxygen <=> 2-Methoxy-6-all-trans-polyprenyl-1,4-benzoquinol + H2O (R12658, EC 1.14.13.-). Catalysed by 2-octaprenyl-6-methoxyphenol hydroxylase: ubiH (HC231_21120).
7. 2-Methoxy-6-all-trans-polyprenyl-1,4-benzoquinol <=> 5-Methoxy-2-methyl-3-(all-trans-polyprenyl)benzene-1,4-diol. S-Adenosyl-L-methionine + 2-Methoxy-6-all-trans-polyprenyl-1,4-benzoquinol <=> S-Adenosyl-L-homocysteine + 5-Methoxy-2-methyl-3-(all-trans-polyprenyl)benzene-1,4-diol (R09737, EC 2.1.1.201). Catalysed by demethylmenaquinone methyltransferase / 2-methoxy-6-polyprenyl-1,4-benzoquinol methylase: ubiE.
8. 5-Methoxy-2-methyl-3-(all-trans-polyprenyl)benzene-1,4-diol <=> 3-Demethylubiquinol. 5-Methoxy-2-methyl-3-(all-trans-polyprenyl)benzene-1,4-diol + Reduced acceptor + Oxygen <=> 3-Demethylubiquinol + Acceptor + H2O (R12067, EC 1.14.99.60). Catalysed by 3-demethoxyubiquinol 3-hydroxylase: ubiF (HC231_16730).
9. 3-Demethylubiquinol <=> Ubiquinol. S-Adenosyl-L-methionine + 3-Demethylubiquinol <=> S-Adenosyl-L-homocysteine + Ubiquinol (R12657, EC 2.1.1.64). Catalysed by 2-polyprenyl-6-hydroxyphenyl methylase / 3-demethylubiquinone-9 3-methyltransferase: ubiG.

Reaction sequence 7:
1. D-Glyceraldehyde 3-phosphate + Pyruvate <=> 1-Deoxy-D-xylulose 5-phosphate. Pyruvate + D-Glyceraldehyde 3-phosphate <=> 1-Deoxy-D-xylulose 5-phosphate + CO2 (R05636, EC 2.2.1.7). Catalysed by 1-deoxy-D-xylulose-5-phosphate synthase: dxs (HC231_17525).
2. 1-Deoxy-D-xylulose 5-phosphate <=> 2-C-Methyl-D-erythritol 4-phosphate. 2-C-Methyl-D-erythritol 4-phosphate + NADP+ <=> 1-Deoxy-D-xylulose 5-phosphate + NADPH + H+ (R05688, EC 1.1.1.267). Catalysed by 1-deoxy-D-xylulose-5-phosphate reductoisomerase: ispC (HC231_17895).
3. 2-C-Methyl-D-erythritol 4-phosphate <=> 4-(Cytidine 5'-diphospho)-2-C-methyl-D-erythritol. 2-C-Methyl-D-erythritol 4-phosphate + CTP <=> 4-(Cytidine 5'-diphospho)-2-C-methyl-D-erythritol + Diphosphate (R05633, EC 2.7.7.60). Catalysed by 2-C-methyl-D-erythritol 4-phosphate cytidylyltransferase: ispD (HC231_04635).
4. 4-(Cytidine 5'-diphospho)-2-C-methyl-D-erythritol <=> 2-Phospho-4-(cytidine 5'-diphospho)-2-C-methyl-D-erythritol. 4-(Cytidine 5'-diphospho)-2-C-methyl-D-erythritol + ATP <=> 2-Phospho-4-(cytidine 5'-diphospho)-2-C-methyl-D-erythritol + ADP (R05634, EC 2.7.1.148). Catalysed by 4-diphosphocytidyl-2-C-methyl-D-erythritol kinase: ispE (HC231_11165).
5. 2-Phospho-4-(cytidine 5'-diphospho)-2-C-methyl-D-erythritol <=> 2-C-Methyl-D-erythritol 2,4-cyclodiphosphate. 2-Phospho-4-(cytidine 5'-diphospho)-2-C-methyl-D-erythritol <=> 2-C-Methyl-D-erythritol 2,4-cyclodiphosphate + CMP (R05637, EC 4.6.1.12). Catalysed by 2-C-methyl-D-erythritol 2,4-cyclodiphosphate synthase: ispF (HC231_04640).
6. 2-C-Methyl-D-erythritol 2,4-cyclodiphosphate <=> 1-Hydroxy-2-methyl-2-butenyl 4-diphosphate. 2-C-Methyl-D-erythritol 2,4-cyclodiphosphate + 2 Reduced ferredoxin <=> 1-Hydroxy-2-methyl-2-butenyl 4-diphosphate + H2O + 2 Oxidized ferredoxin (R08689, EC 1.17.7.1). Catalysed by (E)-4-hydroxy-3-methylbut-2-enyl-diphosphate synthase: ispG (HC231_06055). Alternatively: 1-Hydroxy-2-methyl-2-butenyl 4-diphosphate + H2O + Oxidized flavodoxin <=> 2-C-Methyl-D-erythritol 2,4-cyclodiphosphate + Reduced flavodoxin (R10859, EC 1.17.7.3). Catalysed by (E)-4-hydroxy-3-methylbut-2-enyl-diphosphate synthase: ispG.
7. 1-Hydroxy-2-methyl-2-butenyl 4-diphosphate <=> Isopentenyl diphosphate. 1-Hydroxy-2-methyl-2-butenyl 4-diphosphate + 2 Reduced ferredoxin + 2 H+ <=> Isopentenyl diphosphate + 2 Oxidized ferredoxin + H2O (R05884, EC 1.17.7.4). Catalysed by 4-hydroxy-3-methylbut-2-en-1-yl diphosphate reductase: ispH (HC231_03275).
8. Isopentenyl diphosphate <=> Dimethylallyl diphosphate (R01123, EC 5.3.3.2). Catalysed by isopentenyl-diphosphate Delta-isomerase: idi (HC231_14010).

Reaction sequence 8:
1. L-Glutamyl-tRNA(Glu) <=> (S)-4-Amino-5-oxopentanoate. Reaction R04109 (hemA), as in step 2 of reaction sequence 1.
2. (S)-4-Amino-5-oxopentanoate <=> 5-Aminolevulinate. Reaction R02272 (hemL), as in step 3 of reaction sequence 1.
3. 5-Aminolevulinate <=> Porphobilinogen. Reaction R00036 (hemB), as in step 4 of reaction sequence 1.
4. Porphobilinogen <=> Hydroxymethylbilane. Reaction R00084 (hemC), as in step 5 of reaction sequence 1.
5. Hydroxymethylbilane <=> Uroporphyrinogen III. Reaction R03165 (hemD), as in step 6 of reaction sequence 1.
6. Uroporphyrinogen III <=> Precorrin 2. 2 S-Adenosyl-L-methionine + Uroporphyrinogen III <=> 2 S-Adenosyl-L-homocysteine + Precorrin 2 (R03194, EC 2.1.1.107). Catalysed by uroporphyrin-III C-methyltransferase / precorrin-2 dehydrogenase / sirohydrochlorin ferrochelatase: cobA (HC231_02035), cobA (HC231_04590); uroporphyrin-III C-methyltransferase: cobA (HC231_12725); uroporphyrin-III C-methyltransferase: hemX (HC231_01415).
7. Precorrin 2 <=> Sirohydrochlorin. Precorrin 2 + NAD+ <=> Sirohydrochlorin + NADH + H+ (R03947, EC 1.3.1.76). Catalysed by uroporphyrin-III C-methyltransferase / precorrin-2 dehydrogenase / sirohydrochlorin ferrochelatase: cobA.
8. Sirohydrochlorin <=> Siroheme. Siroheme + 2 H+ <=> Fe2+ + Sirohydrochlorin (R02864, EC 4.99.1.4). Catalysed by uroporphyrin-III C-methyltransferase / precorrin-2 dehydrogenase / sirohydrochlorin ferrochelatase: cobA.

Reaction sequence 9:
1. Chorismate <=> 4-Hydroxybenzoate. Reaction R01302 (ubiC), as in step 1 of reaction sequence 6.
2. 4-Hydroxybenzoate + all-trans-Polyprenyl diphosphate <=> 4-Hydroxy-3-polyprenylbenzoate. Reaction R05000 (ubiA), as in step 2 of reaction sequence 6.
3. 4-Hydroxy-3-polyprenylbenzoate <=> 2-Polyprenylphenol. Reaction R04985 (ubiD, HC231_07120, HC231_12250, HC231_12400), as in step 3 of reaction sequence 6.
4. 2-Polyprenylphenol <=> 2-Polyprenyl-6-hydroxyphenol. 2-Polyprenylphenol + Prephenate + Acceptor <=> 2-Polyprenyl-6-hydroxyphenol + Phenylpyruvate + CO2 + Reduced acceptor (R13439, EC 1.97.1.15). Catalysed by 2-(all-trans-polyprenyl)phenol 6-hydroxylase (prephenate) UbiU: HC231_20130; 2-(all-trans-polyprenyl)phenol 6-hydroxylase (prephenate) UbiV: HC231_20135.
5. 2-Polyprenyl-6-hydroxyphenol <=> 2-Polyprenyl-6-methoxyphenol. Reaction R08769 (ubiG), as in step 5 of reaction sequence 6.
6. 2-Polyprenyl-6-methoxyphenol <=> 2-Methoxy-6-all-trans-polyprenyl-1,4-benzoquinol. 2-Polyprenyl-6-methoxyphenol + Prephenate + Acceptor <=> 2-Methoxy-6-all-trans-polyprenyl-1,4-benzoquinol + Phenylpyruvate + CO2 + Reduced acceptor (R13440, EC 1.97.1.15). Catalysed by 2-(all-trans-polyprenyl)phenol 6-hydroxylase (prephenate) UbiU: HC231_20130; 2-(all-trans-polyprenyl)phenol 6-hydroxylase (prephenate) UbiV: HC231_20135.
7. 2-Methoxy-6-all-trans-polyprenyl-1,4-benzoquinol <=> 5-Methoxy-2-methyl-3-(all-trans-polyprenyl)benzene-1,4-diol. Reaction R09737 (ubiE), as in step 7 of reaction sequence 6.
8. 5-Methoxy-2-methyl-3-(all-trans-polyprenyl)benzene-1,4-diol <=> 3-Demethylubiquinol. 5-Methoxy-2-methyl-3-(all-trans-polyprenyl)benzene-1,4-diol + Prephenate + Acceptor <=> 3-Demethylubiquinol + Phenylpyruvate + CO2 + Reduced acceptor (R13441, EC 1.97.1.15). Catalysed by 2-(all-trans-polyprenyl)phenol 6-hydroxylase (prephenate) UbiU: HC231_20130; 2-(all-trans-polyprenyl)phenol 6-hydroxylase (prephenate) UbiV: HC231_20135.
9. 3-Demethylubiquinol <=> Ubiquinol. Reaction R12657 (ubiG), as in step 9 of reaction sequence 6.

Reaction sequence 10:
1. Chorismate <=> Anthranilate. Chorismate + Ammonia <=> Anthranilate + Pyruvate + H2O (R00985, EC 4.1.3.27). Catalysed by anthranilate synthase component I: HC231_10805; anthranilate synthase component II: HC231_10800. Alternatively: Chorismate + L-Glutamine <=> Anthranilate + Pyruvate + L-Glutamate (R00986, EC 4.1.3.27). Catalysed by anthranilate synthase component I: HC231_10805; anthranilate synthase component II: HC231_10800.
2. Anthranilate <=> N-(5-Phospho-D-ribosyl)anthranilate. N-(5-Phospho-D-ribosyl)anthranilate + Diphosphate <=> Anthranilate + 5-Phospho-alpha-D-ribose 1-diphosphate (R01073, EC 2.4.2.18). Catalysed by anthranilate phosphoribosyltransferase: trpD (HC231_10795).
3. N-(5-Phospho-D-ribosyl)anthranilate <=> 1-(2-Carboxyphenylamino)-1-deoxy-D-ribulose 5-phosphate (R03509, EC 5.3.1.24). Catalysed by indole-3-glycerol phosphate synthase / phosphoribosylanthranilate isomerase: trpCF (HC231_10790).
4. 1-(2-Carboxyphenylamino)-1-deoxy-D-ribulose 5-phosphate <=> Indoleglycerol phosphate. 1-(2-Carboxyphenylamino)-1-deoxy-D-ribulose 5-phosphate <=> Indoleglycerol phosphate + CO2 + H2O (R03508, EC 4.1.1.48). Catalysed by indole-3-glycerol phosphate synthase / phosphoribosylanthranilate isomerase: trpCF.
5. Indoleglycerol phosphate <=> L-Tryptophan. L-Serine + Indoleglycerol phosphate <=> L-Tryptophan + D-Glyceraldehyde 3-phosphate + H2O (R02722, EC 4.2.1.20). Catalysed by tryptophan synthase alpha chain: trpA (HC231_10780); tryptophan synthase beta chain: trpB (HC231_10785).

Reaction sequence 11:
1. L-Valine <=> 3-Methyl-2-oxobutanoic acid. Reaction R01214 (HC231_01195), as in step 5 of reaction sequence 2.
2. 3-Methyl-2-oxobutanoic acid <=> 2-Dehydropantoate. 5,10-Methylenetetrahydrofolate + 3-Methyl-2-oxobutanoic acid + H2O <=> Tetrahydrofolate + 2-Dehydropantoate (R01226, EC 2.1.2.11). Catalysed by 3-methyl-2-oxobutanoate hydroxymethyltransferase: panB (HC231_05480).
3. 2-Dehydropantoate <=> (R)-Pantoate. (R)-Pantoate + NADP+ <=> 2-Dehydropantoate + NADPH + H+ (R02472, EC 1.1.1.169). Catalysed by 2-dehydropantoate 2-reductase: HC231_02700, HC231_11845, panE (HC231_17500).
4. New starting compound: L-Aspartate <=> beta-Alanine. L-Aspartate <=> beta-Alanine + CO2 (R00489, EC 4.1.1.11). Catalysed by aspartate 1-decarboxylase: panD (HC231_05470).
5. (R)-Pantoate + beta-Alanine <=> Pantothenate. ATP + (R)-Pantoate + beta-Alanine <=> AMP + Diphosphate + Pantothenate (R02473, EC 6.3.2.1). Catalysed by pantoate--beta-alanine ligase: panC (HC231_05475).

Reaction sequence 12:
1. 3-Methyl-2-oxobutanoic acid + Acetyl-CoA <=> alpha-Isopropylmalate. alpha-Isopropylmalate + CoA <=> Acetyl-CoA + 3-Methyl-2-oxobutanoic acid + H2O (R01213, EC 2.3.3.13). Catalysed by 2-isopropylmalate synthase: leuA (HC231_03530).
2. alpha-Isopropylmalate <=> (2R,3S)-3-Isopropylmalate. alpha-Isopropylmalate <=> 2-Isopropylmaleate + H2O (R03968, EC 4.2.1.33). Catalysed by 3-isopropylmalate/(R)-2-methylmalate dehydratase large subunit: leuC (HC231_03520); 3-isopropylmalate/(R)-2-methylmalate dehydratase small subunit: leuD (HC231_03515). Then: (2R,3S)-3-Isopropylmalate <=> 2-Isopropylmaleate + H2O (R04001, EC 4.2.1.33). Catalysed by 3-isopropylmalate/(R)-2-methylmalate dehydratase large subunit: leuC; 3-isopropylmalate/(R)-2-methylmalate dehydratase small subunit: leuD.
3. (2R,3S)-3-Isopropylmalate => 4-Methyl-2-oxopentanoate. (2R,3S)-3-Isopropylmalate + NAD+ <=> (2S)-2-Isopropyl-3-oxosuccinate + NADH + H+ (R04426, EC 1.1.1.85). Catalysed by 3-isopropylmalate dehydrogenase: leuB (HC231_03525). Then: 4-Methyl-2-oxopentanoate + CO2 <=> (2S)-2-Isopropyl-3-oxosuccinate (R01652). Non-enzymatic.

Reaction sequence 13:
1. D-Glucose 1-phosphate <=> dTDP-glucose. dTTP + D-Glucose 1-phosphate <=> Diphosphate + dTDP-glucose (R02328, EC 2.7.7.24). Catalysed by glucose-1-phosphate thymidylyltransferase: rfbA (HC231_16220).
2. dTDP-glucose <=> dTDP-4-oxo-6-deoxy-D-glucose. dTDP-glucose <=> dTDP-4-oxo-6-deoxy-D-glucose + H2O (R06513, EC 4.2.1.46). Catalysed by dTDP-glucose 4,6-dehydratase: rffG (HC231_01295), rffG (HC231_16225).
3. dTDP-4-oxo-6-deoxy-D-glucose <=> dTDP-4-dehydro-beta-L-rhamnose (R06514, EC 5.1.3.13). Catalysed by dTDP-4-dehydrorhamnose 3,5-epimerase: rfbC (HC231_16215).
4. dTDP-4-dehydro-beta-L-rhamnose <=> dTDP-L-rhamnose. dTDP-L-rhamnose + NADP+ <=> dTDP-4-dehydro-beta-L-rhamnose + NADPH + H+ (R02777, EC 1.1.1.133). Catalysed by dTDP-4-dehydrorhamnose reductase: rfbD (HC231_16210).

Reaction sequence 14:
1. Chorismate <=> Prephenate (R01715, EC 5.4.99.5). Catalysed by chorismate mutase / prephenate dehydratase: pheA (HC231_05290); chorismate mutase / prephenate dehydrogenase: tyrA (HC231_05285).
2. Prephenate <=> Phenylpyruvate. Prephenate <=> Phenylpyruvate + H2O + CO2 (R01373, EC 4.2.1.51, 4.2.1.91). Catalysed by cyclohexadienyl dehydratase: HC231_03945; chorismate mutase / prephenate dehydratase: pheA.
3. Phenylpyruvate <=> L-Phenylalanine. L-Phenylalanine + 2-Oxoglutarate <=> Phenylpyruvate + L-Glutamate (R00694, EC 2.6.1.1, 2.6.1.57, 2.6.1.9). Catalysed by aspartate aminotransferase: HC231_13910, HC231_19035; aspartate aminotransferase: HC231_09440; histidinol-phosphate aminotransferase: hisC, HC231_14925; aromatic-amino-acid transaminase: HC231_03925.

Reaction sequence 15:
1. L-Serine <=> O-Acetyl-L-serine. L-Serine + Acetyl-CoA <=> O-Acetyl-L-serine + CoA (R00586, EC 2.3.1.30). Catalysed by serine O-acetyltransferase: cysE (HC231_00980).
2. O-Acetyl-L-serine + Hydrogen sulfide <=> L-Cysteine. O-Acetyl-L-serine + Hydrogen sulfide <=> L-Cysteine + Acetate (R00897, EC 2.5.1.47). Catalysed by cysteine synthase: cysK (HC231_18995).

Reaction sequence 16 (genes listed for only part of it):
1. Dimethylallyl diphosphate + Isopentenyl diphosphate <=> Geranyl diphosphate. Dimethylallyl diphosphate + Isopentenyl diphosphate <=> Diphosphate + Geranyl diphosphate (R01658, EC 2.5.1.1). Catalysed by farnesyl diphosphate synthase: ispA (HC231_17520).
2. Geranyl diphosphate + Isopentenyl diphosphate <=> trans,trans-Farnesyl diphosphate. Geranyl diphosphate + Isopentenyl diphosphate <=> Diphosphate + trans,trans-Farnesyl diphosphate (R02003, EC 2.5.1.10). Catalysed by farnesyl diphosphate synthase: ispA.
3. trans,trans-Farnesyl diphosphate + Isopentenyl diphosphate <=> Geranylgeranyl diphosphate. Reaction R02061. No gene is listed for this step.

Reaction sequence 17:
1. L-Aspartate <=> 4-Phospho-L-aspartate. ATP + L-Aspartate <=> ADP + 4-Phospho-L-aspartate (R00480, EC 2.7.2.4). Catalysed by aspartate kinase: lysC (HC231_02505); bifunctional aspartokinase / homoserine dehydrogenase 1: thrA (HC231_03195); bifunctional aspartokinase / homoserine dehydrogenase 2: HC231_22530.

Name of this pathway: Biosynthesis of secondary metabolites - Brenneria izadpanahii
KEGG pathway biz01110
Class: Pathway map
